heme b biosynthesis I (aerobic) in an organism or community that the file does not name
Subsystem of bin_001 (David-Lee86/min-com-choc), a genome-scale metabolic model of an organism or community that the file does not name. It holds 4 reactions and 3 genes.

1. Uroporphyrinogen-III carboxy-lyase (UROGENDECARBOX-RXN)
   uroporphyrinogen-III + 4 H+ -> coproporphyrinogen III + 4 CO2  (cytosol)
   Genes: bin_001_contig3_90351_91406_+

2. Coproporphyrinogen:oxygen oxidoreductase(decarboxylating) (RXN0-1461)
   coproporphyrinogen III + dioxygen + 2 H+ -> protoporphyrinogen IX + 2 CO2 + 2 H2O  (cytosol)
   Genes: bin_001_contig22_240303_241370_+

3. Protoporphyrinogen-IX:oxygen oxidoreductase (PROTOPORGENOXI-RXN)
   protoporphyrinogen IX + 3 dioxygen -> protoporphyrin IX + 3 hydrogen peroxide  (cytosol)

4. Protoporphyrin ferro-lyase (PROTOHEMEFERROCHELAT-RXN)
   protoporphyrin IX + Fe2+ -> protoheme + 2 H+  (cytosol)
   Genes: bin_001_contig3_243471_244517_-

Genes: bin_001_contig3_243471_244517_-, bin_001_contig3_90351_91406_+, bin_001_contig22_240303_241370_+